A KEGG organism pathway
Organism: Maribacter hydrothermalis (Prokaryotes > Bacteria > Bacteroidota > Maribacter)
The steps and any description are KEGG's general ones. This genome's genes are matched to them by orthology.

## Reaction sequence 1
1. D-Fructose 6-phosphate <=> D-Mannose 6-phosphate. D-Mannose 6-phosphate <=> D-Fructose 6-phosphate (R00772, EC 5.3.1.8). Catalysed by mannose-6-phosphate isomerase: BTR34_03235, BTR34_05400.
2. D-Mannose 6-phosphate <=> D-Mannose 1-phosphate (R01818, EC 5.4.2.8). Catalysed by phosphomannomutase: BTR34_18010.
3. D-Mannose 1-phosphate => GDP-mannose. GTP + D-Mannose 1-phosphate <=> Diphosphate + GDP-mannose (R00885, EC 2.7.7.13). Catalysed by mannose-1-phosphate guanylyltransferase: BTR34_04615.
4. GDP-mannose => GDP-4-dehydro-6-deoxy-D-mannose. GDP-mannose <=> GDP-4-dehydro-6-deoxy-D-mannose + H2O (R00888, EC 4.2.1.47). Catalysed by GDPmannose 4,6-dehydratase: BTR34_14835.
5. GDP-4-dehydro-6-deoxy-D-mannose => GDP-4-amino-4,6-dideoxy-alpha-D-mannose. GDP-4-amino-4,6-dideoxy-alpha-D-mannose + 2-Oxoglutarate <=> GDP-4-dehydro-6-deoxy-D-mannose + L-Glutamate (R10460, EC 2.6.1.102). Catalysed by perosamine synthetase: BTR34_08460.

## Reaction sequence 2
1. D-Ribulose 5-phosphate => D-Arabinose 5-phosphate. D-Arabinose 5-phosphate <=> D-Ribulose 5-phosphate (R01530, EC 5.3.1.13). Catalysed by arabinose-5-phosphate isomerase: BTR34_13805.
2. D-Arabinose 5-phosphate => 3-Deoxy-D-manno-octulosonate 8-phosphate. 3-Deoxy-D-manno-octulosonate 8-phosphate + Orthophosphate <=> Phosphoenolpyruvate + D-Arabinose 5-phosphate + H2O (R03254, EC 2.5.1.55). Catalysed by 2-dehydro-3-deoxyphosphooctonate aldolase (KDO 8-P synthase): BTR34_12290.
3. 3-Deoxy-D-manno-octulosonate 8-phosphate => 3-Deoxy-D-manno-octulosonate. 3-Deoxy-D-manno-octulosonate 8-phosphate + H2O <=> 3-Deoxy-D-manno-octulosonate + Orthophosphate (R03350, EC 3.1.3.45). Catalysed by 3-deoxy-D-manno-octulosonate 8-phosphate phosphatase (KDO 8-P phosphatase): BTR34_16615.
4. 3-Deoxy-D-manno-octulosonate => CMP-3-deoxy-D-manno-octulosonate. CTP + 3-Deoxy-D-manno-octulosonate <=> Diphosphate + CMP-3-deoxy-D-manno-octulosonate (R03351, EC 2.7.7.38). Catalysed by 3-deoxy-manno-octulosonate cytidylyltransferase (CMP-KDO synthetase): BTR34_02535.

## Reaction sequence 3
1. D-Glucose 1-phosphate => dTDP-glucose. dTTP + D-Glucose 1-phosphate <=> Diphosphate + dTDP-glucose (R02328, EC 2.7.7.24). Catalysed by glucose-1-phosphate thymidylyltransferase: BTR34_08440.
2. dTDP-glucose => dTDP-4-oxo-6-deoxy-D-glucose. dTDP-glucose <=> dTDP-4-oxo-6-deoxy-D-glucose + H2O (R06513, EC 4.2.1.46). Catalysed by dTDP-glucose 4,6-dehydratase: BTR34_08435, BTR34_08545.
3. dTDP-4-oxo-6-deoxy-D-glucose <=> dTDP-4-dehydro-beta-L-rhamnose (R06514, EC 5.1.3.13). Catalysed by dTDP-4-dehydrorhamnose 3,5-epimerase: BTR34_08445.
4. dTDP-4-dehydro-beta-L-rhamnose => dTDP-L-rhamnose. dTDP-L-rhamnose + NADP+ <=> dTDP-4-dehydro-beta-L-rhamnose + NADPH + H+ (R02777, EC 1.1.1.133). Catalysed by dTDP-4-dehydrorhamnose reductase: BTR34_08450.

## Reaction sequence 4
1. UDP-N-acetyl-alpha-D-glucosamine => UDP-2-acetamido-2,6-dideoxy-beta-L-arabino-hexos-4-ulose. UDP-N-acetyl-alpha-D-glucosamine <=> UDP-2-acetamido-2,6-dideoxy-beta-L-arabino-hexos-4-ulose + H2O (R09697, EC 4.2.1.115). Catalysed by UDP-N-acetylglucosamine 4,6-dehydratase: BTR34_14775.
2. UDP-2-acetamido-2,6-dideoxy-beta-L-arabino-hexos-4-ulose <=> UDP-2-acetamido-2,6-dideoxy-beta-L-lyxo-4-hexulose (R12553, EC 1.1.1.367). Catalysed by UDP-2-acetamido-2,6-beta-L-arabino-hexul-4-ose reductase: BTR34_14765.
3. UDP-2-acetamido-2,6-dideoxy-beta-L-lyxo-4-hexulose => UDP-2-acetamido-2,6-dideoxy-beta-L-talose. UDP-2-acetamido-2,6-dideoxy-beta-L-lyxo-4-hexulose + NADPH + H+ <=> UDP-2-acetamido-2,6-dideoxy-beta-L-talose + NADP+ (R12552, EC 1.1.1.367). Catalysed by UDP-2-acetamido-2,6-beta-L-arabino-hexul-4-ose reductase: BTR34_14765.
4. UDP-2-acetamido-2,6-dideoxy-beta-L-talose <=> UDP-N-acetyl-beta-L-fucosamine (R10676, EC 5.1.3.28). Catalysed by UDP-N-acetyl-L-fucosamine synthase: BTR34_14760.

## Reaction sequence 5
1. UDP-N,N'-diacetylbacillosamine => 2,4-Diacetamido-2,4,6-trideoxy-D-mannopyranose. UDP-N,N'-diacetylbacillosamine + H2O <=> UDP + 2,4-Diacetamido-2,4,6-trideoxy-D-mannopyranose (R10187, EC 3.2.1.184). Catalysed by GDP/UDP-N,N'-diacetylbacillosamine 2-epimerase (hydrolysing): BTR34_08475.
2. 2,4-Diacetamido-2,4,6-trideoxy-D-mannopyranose => N,N'-Diacetyllegionaminate. 2,4-Diacetamido-2,4,6-trideoxy-D-mannopyranose + Phosphoenolpyruvate + H2O <=> N,N'-Diacetyllegionaminate + Orthophosphate (R10304, EC 2.5.1.101). Catalysed by N,N'-diacetyllegionaminate synthase: BTR34_08470.
3. N,N'-Diacetyllegionaminate => CMP-N,N'-diacetyllegionaminate. CTP + N,N'-Diacetyllegionaminate <=> CMP-N,N'-diacetyllegionaminate + Diphosphate (R10182, EC 2.7.7.82). Catalysed by CMP-N,N'-diacetyllegionaminic acid synthase: BTR34_08485.

## Reaction sequence 6
1. UDP-glucose => UDP-glucuronate. UDP-glucose + H2O + 2 NAD+ <=> UDP-glucuronate + 2 NADH + 2 H+ (R00286, EC 1.1.1.22). Catalysed by UDPglucose 6-dehydrogenase: BTR34_14850.
2. UDP-glucuronate <=> UDP-D-galacturonate (R01385, EC 5.1.3.6). Catalysed by UDP-glucuronate 4-epimerase: BTR34_14860.

## Reaction sequence 7
1. UDP-glucose <=> UDP-alpha-D-galactose (R00291, EC 5.1.3.2). Catalysed by UDP-glucose 4-epimerase: BTR34_10805.
2. UDP-alpha-D-galactose <=> UDP-alpha-D-galactofuranose (R00505, EC 5.4.99.9). Catalysed by UDP-galactopyranose mutase: BTR34_13460.

## Reaction sequence 8 (genes listed for only part of it)
1. D-Fructose 6-phosphate => D-Glucosamine 6-phosphate. L-Glutamine + D-Fructose 6-phosphate <=> L-Glutamate + D-Glucosamine 6-phosphate (R00768, EC 2.6.1.16). Catalysed by glutamine---fructose-6-phosphate transaminase (isomerizing): BTR34_07020.
2. D-Glucosamine 6-phosphate => alpha-D-Glucosamine 1-phosphate. Reaction R02060. No gene is listed for this step.
3. alpha-D-Glucosamine 1-phosphate => N-Acetyl-alpha-D-glucosamine 1-phosphate. Reaction R05332. No gene is listed for this step.
4. N-Acetyl-alpha-D-glucosamine 1-phosphate => UDP-N-acetyl-alpha-D-glucosamine. Reaction R00416. No gene is listed for this step.
5. UDP-N-acetyl-alpha-D-glucosamine => UDP-N-acetyl-3-(1-carboxyvinyl)-D-glucosamine. Phosphoenolpyruvate + UDP-N-acetyl-alpha-D-glucosamine <=> UDP-N-acetyl-3-(1-carboxyvinyl)-D-glucosamine + Orthophosphate (R00660, EC 2.5.1.7). Catalysed by UDP-N-acetylglucosamine 1-carboxyvinyltransferase: BTR34_16535.
6. UDP-N-acetyl-3-(1-carboxyvinyl)-D-glucosamine => UDP-N-acetylmuramate. UDP-N-acetylmuramate + NAD+ <=> UDP-N-acetyl-3-(1-carboxyvinyl)-D-glucosamine + NADH + H+ (R03191, EC 1.3.1.98). Catalysed by UDP-N-acetylmuramate dehydrogenase: BTR34_03640. Alternatively: UDP-N-acetylmuramate + NADP+ <=> UDP-N-acetyl-3-(1-carboxyvinyl)-D-glucosamine + NADPH + H+ (R03192, EC 1.3.1.98). Catalysed by UDP-N-acetylmuramate dehydrogenase: BTR34_03640.

## Reaction sequence 9 (genes listed for only part of it)
1. alpha-D-Glucose => alpha-D-Glucose 6-phosphate. Polyphosphate + alpha-D-Glucose <=> Polyphosphate + alpha-D-Glucose 6-phosphate (R02189, EC 2.7.1.63). Catalysed by polyphosphate glucokinase: BTR34_12325.
2. alpha-D-Glucose 6-phosphate => D-Glucose 1-phosphate. D-Glucose 1-phosphate <=> alpha-D-Glucose 6-phosphate (R00959, EC 5.4.2.2). Catalysed by phosphoglucomutase: BTR34_00435.
3. D-Glucose 1-phosphate => UDP-glucose. Reaction R00289. No gene is listed for this step.

## Reaction sequence 10 (genes listed for only part of it)
1. UDP-N-acetyl-alpha-D-glucosamine => UDP-N-acetyl-2-amino-2-deoxy-D-glucuronate. UDP-N-acetyl-alpha-D-glucosamine + 2 NAD+ + H2O <=> UDP-N-acetyl-2-amino-2-deoxy-D-glucuronate + 2 NADH + 2 H+ (R00421, EC 1.1.1.136). Catalysed by UDP-N-acetyl-D-glucosamine/UDP-N-acetyl-D-galactosamine dehydrogenase: BTR34_14855.
2. UDP-N-acetyl-2-amino-2-deoxy-D-glucuronate <=> UDP-N-acetyl-D-galactosaminuronic acid. Reaction R08706. No gene is listed for this step.
3. From the substrate of step 1: UDP-N-acetyl-alpha-D-glucosamine <=> UDP-N-acetyl-D-galactosamine. Reaction R00418. No gene is listed for this step.
4. UDP-N-acetyl-D-galactosamine => UDP-N-acetyl-D-galactosaminuronic acid. UDP-N-acetyl-D-galactosamine + 2 NAD+ + H2O <=> UDP-N-acetyl-D-galactosaminuronic acid + 2 NADH + 2 H+ (R06894, EC 1.1.1.-). Catalysed by UDP-N-acetyl-D-glucosamine/UDP-N-acetyl-D-galactosamine dehydrogenase: BTR34_14855.

## Further reactions
* UDP-2-acetamido-2-deoxy-alpha-D-ribo-hex-3-uluronate => UDP-2-acetamido-3-amino-2,3-dideoxy-alpha-D-glucuronate. UDP-2-acetamido-2-deoxy-alpha-D-ribo-hex-3-uluronate + L-Glutamate <=> UDP-2-acetamido-3-amino-2,3-dideoxy-alpha-D-glucuronate + 2-Oxoglutarate (R10141, EC 2.6.1.98). Catalysed by UDP-2-acetamido-2-deoxy-ribo-hexuluronate aminotransferase: BTR34_10800.
* 1,6-Anhydro-N-acetyl-beta-muramate => N-Acetylmuramic acid 6-phosphate. ATP + 1,6-Anhydro-N-acetyl-beta-muramate + H2O <=> ADP + N-Acetylmuramic acid 6-phosphate (R12755, EC 2.7.1.170). Catalysed by anhydro-N-acetylmuramic acid kinase: BTR34_14575.
* UDP-2-acetamido-4-amino-2,4,6-trideoxy-alpha-D-glucose => UDP-N,N'-diacetylbacillosamine. UDP-2-acetamido-4-amino-2,4,6-trideoxy-alpha-D-glucose + Acetyl-CoA <=> UDP-N,N'-diacetylbacillosamine + CoA (R10099, EC 2.3.1.203). Catalysed by UDP-N-acetylbacillosamine N-acetyltransferase: BTR34_08465.
* alpha-D-Galactose => alpha-D-Galactose 1-phosphate. ATP + alpha-D-Galactose <=> ADP + alpha-D-Galactose 1-phosphate (R01092, EC 2.7.1.6). Catalysed by galactokinase: BTR34_16585.
* GDP-4-dehydro-6-deoxy-D-mannose => GDP-L-fucose. GDP-L-fucose + NADP+ <=> GDP-4-dehydro-6-deoxy-D-mannose + NADPH + H+ (R05692, EC 1.1.1.271). Catalysed by GDP-L-fucose synthase: BTR34_14830.
* UDP-N-acetyl-alpha-D-glucosamine <=> UDP-N-acetyl-D-mannosamine (R00420, EC 5.1.3.14). Catalysed by UDP-N-acetylglucosamine 2-epimerase (non-hydrolysing): BTR34_12075.
* alpha-D-Glucose 6-phosphate <=> D-Fructose 6-phosphate (R13199, EC 5.3.1.9). Catalysed by glucose-6-phosphate isomerase: BTR34_07160.
* UDP-L-arabinose <=> UDP-L-arabinofuranose (R09009, EC 5.4.99.9). Catalysed by UDP-galactopyranose mutase: BTR34_13460.
* D-Fructose => D-Fructose 6-phosphate. ATP + D-Fructose <=> ADP + D-Fructose 6-phosphate (R00760, EC 2.7.1.4). Catalysed by fructokinase: BTR34_07420, BTR34_10730.

Name of this pathway: Biosynthesis of nucleotide sugars - Maribacter hydrothermalis
KEGG pathway mart01250
Class: Pathway map

## Modules complete in this genome
* CMP-KDO biosynthesis, ribulose-5P => CMP-KDO (M00063)
* dTDP-L-Rha biosynthesis, Glc-1P => dTDP-L-Rha (M00793)
* UDP-L-FucNAc biosynthesis, UDP-GlcNAc => UDP-L-FucNAc (M00923)
* GDP-L-Fuc biosynthesis, GDP-Man => GDP-L-Fuc (M01016)
* UDP-GlcA/GalA biosynthesis, UDP-Glc => UDP-GlcA => UDP-GalA (M00999)
* GDP-D-Rha4N biosynthesis, Fru-6P => GDP-D-Rha4N (M01006)
* CMP-Leg5Ac7Ac biosynthesis, UDP-BacNAc4NAc => CMP-Leg5Ac7Ac (M01011)
* UDP-Galf biosynthesis, UDP-Glc => UDP-Galf (M01004)
* GDP-Man biosynthesis, Fru-6P => GDP-Man (M01000)
